# Ribosome - Escherichia coli LY180
KEGG pathway ecol03010
Organism: Escherichia coli LY180 (Prokaryotes > Bacteria > Enterobacteria > Escherichia)
The steps and any description are KEGG's general ones. This genome's genes are matched to them by orthology.
Class: Genetic Information Processing > Translation

Genes:
- LY180_00980: 16S ribosomal RNA [K01977]
- LY180_13295: 16S ribosomal RNA [K01977]
- LY180_16885: 16S ribosomal RNA [K01977]
- LY180_19465: 16S ribosomal RNA [K01977]
- LY180_19945: 16S ribosomal RNA [K01977]
- LY180_20820: 16S ribosomal RNA [K01977]
- LY180_21010: 16S ribosomal RNA [K01977]
- LY180_00995: 23S ribosomal RNA [K01980]
- LY180_13285: 23S ribosomal RNA [K01980]
- LY180_16870: 23S ribosomal RNA [K01980]
- LY180_19475: 23S ribosomal RNA [K01980]
- LY180_19960: 23S ribosomal RNA [K01980]
- LY180_20830: 23S ribosomal RNA [K01980]
- LY180_01000: 5S ribosomal RNA [K01985]
- LY180_13280: 5S ribosomal RNA [K01985]
- LY180_16855: 5S ribosomal RNA [K01985]
- LY180_16865: 5S ribosomal RNA [K01985]
- LY180_19480: 5S ribosomal RNA [K01985]
- LY180_19965: 5S ribosomal RNA [K01985]
- LY180_20835: 5S ribosomal RNA [K01985]
- LY180_21045: 5S ribosomal RNA [K01985]
- rpsA (LY180_04785): 30S ribosomal protein S1 [K02945]
- LY180_00815: 30S ribosomal protein S2 [K02967]
- LY180_17070: 30S ribosomal protein S3 [K02982]
- LY180_16980: 30S ribosomal protein S4 [K02986]
- LY180_17015: 30S ribosomal protein S5 [K02988]
- rpsF (LY180_22070): 30S ribosomal protein S6 [K02990]
- LY180_17135: 30S ribosomal protein S7 [K02992]
- LY180_17030: 30S ribosomal protein S8 [K02994]
- LY180_16650: 30S ribosomal protein S9 [K02996]
- rpsJ (LY180_17105): 30S ribosomal protein S10 [K02946]
- LY180_16985: 30S ribosomal protein S11 [K02948]
- LY180_17140: 30S ribosomal protein S12 [K02950]
- LY180_16990: 30S ribosomal protein S13 [K02952]
- rpsN (LY180_17035): 30S ribosomal protein S14 [K02954]
- LY180_16350: 30S ribosomal protein S15 [K02956]
- LY180_13375: 30S ribosomal protein S16 [K02959]
- LY180_17055: 30S ribosomal protein S17 [K02961]
- rpsR (LY180_22080): 30S ribosomal protein S18 [K02963]
- rpsS (LY180_17080): 30S ribosomal protein S19 [K02965]
- rpsT (LY180_00115): 30S ribosomal protein S20 [K02968]
- rpsU (LY180_15820): 30S ribosomal protein S21 [K02970]
- LY180_20895: 50S ribosomal protein L1 [K02863]
- LY180_17085: 50S ribosomal protein L2 [K02886]
- LY180_17100: 50S ribosomal protein L3 [K02906]
- rplD (LY180_17095): 50S ribosomal protein L4 [K02926]
- LY180_17040: 50S ribosomal protein L5 [K02931]
- LY180_17025: 50S ribosomal protein L6 [K02933]
- rplI (LY180_22085): 50S ribosomal protein L9 [K02939]
- rplJ (LY180_20900): 50S ribosomal protein L10 [K02864]
- LY180_20890: 50S ribosomal protein L11 [K02867]
- LY180_20905: 50S ribosomal protein L7/L12 [K02935]
- LY180_16655: 50S ribosomal protein L13 [K02871]
- LY180_17050: 50S ribosomal protein L14 [K02874]
- LY180_17005: 50S ribosomal protein L15 [K02876]
- LY180_17065: 50S ribosomal protein L16 [K02878]
- rplQ (LY180_16970): 50S ribosomal protein L17 [K02879]
- LY180_17020: 50S ribosomal protein L18 [K02881]
- LY180_13360: 50S ribosomal protein L19 [K02884]
- rplT (LY180_08925): 50S ribosomal protein L20 [K02887]
- rplU (LY180_16455): 50S ribosomal protein L21 [K02888]
- LY180_17075: 50S ribosomal protein L22 [K02890]
- rplW (LY180_17090): 50S ribosomal protein L23 [K02892]
- rplX (LY180_17045): 50S ribosomal protein L24 [K02895]
- LY180_11420: 50S ribosomal protein L25 [K02897]
- rpmA (LY180_16450): 50S ribosomal protein L27 [K02899]
- rpmB (LY180_18730): 50S ribosomal protein L28 [K02902]
- LY180_17060: 50S ribosomal protein L29 [K02904]
- rpmD (LY180_17010): 50S ribosomal protein L30 [K02907]
- LY180_01865: 50S ribosomal protein L31 [K02909]
- rpmE (LY180_20640): 50S ribosomal protein L31 [K02909]
- rpmF (LY180_05650): 50S ribosomal protein L32 [K02911]
- rpmG (LY180_18725): 50S ribosomal protein L33 [K02913]
- rpmH (LY180_19185): 50S ribosomal protein L34 [K02914]
- LY180_08930: 50S ribosomal protein L35 [K02916]
- rpmJ (LY180_01860): 50S ribosomal protein L36 [K02919]
- LY180_16995: 50S ribosomal protein L36 [K02919]
